Cardiolipin Biosynthesis CL(18:1(9Z)/18:4(6Z,9Z,12Z,15Z)/20:3(11Z,14Z,17Z)/18:0) (SMP0653546)

Organism: Rattus norvegicus
Category: Metabolite Pathway / Metabolic
Propagated by homology from SMP0215060

Summary:
Cardiolipin (CL) is an important component of the inner mitochondrial membrane where it constitutes about 20% of the total lipid composition. It is essential for the optimal function of numerous enzymes that are involved in mitochondrial energy metabolism (Wikipedia). Cardiolipin biosynthesis occurs mainly in the mitochondria, but there also exists an alternative synthesis route for CDP-diacylglycerol that takes place in the endoplasmic reticulum. This second route may supplement this pathway. All membrane-localized enzymes are coloured dark green in the image. First, dihydroxyacetone phosphate (or glycerone phosphate) from glycolysis is used by the cytosolic enzyme glycerol-3-phosphate dehydrogenase [NAD(+)] to synthesize sn-glycerol 3-phosphate. Second, the mitochondrial outer membrane enzyme glycerol-3-phosphate acyltransferase esterifies an acyl-group to the sn-1 position of sn-glycerol 3-phosphate to form 1-acyl-sn-glycerol 3-phosphate (lysophosphatidic acid or LPA). Third, the enzyme 1-acyl-sn-glycerol-3-phosphate acyltransferase converts LPA into phosphatidic acid (PA or 1,2-diacyl-sn-glycerol 3-phosphate) by esterifying an acyl-group to the sn-2 position of the glycerol backbone. PA is then transferred to the inner mitochondrial membrane to continue cardiolipin synthesis. Fourth, magnesium-dependent phosphatidate cytidylyltransferase catalyzes the conversion of PA into CDP-diacylglycerol. Fifth, CDP-diacylglycerol--glycerol-3-phosphate 3-phosphatidyltransferase synthesizes phosphatidylglycerophosphate (PGP). Sixth, phosphatidylglycerophosphatase and protein-tyrosine phosphatase dephosphorylates PGP to form phosphatidylglycerol (PG). Last, cardiolipin synthase catalyzes the synthesis of cardiolipin by transferring a phosphatidyl group from a second CDP-diacylglycerol to PG. It requires a divalent metal cation cofactor.

References:
PMID 15057822, PMID 22673903, PMID 15489334, PMID 15632090